# Valine, leucine and isoleucine degradation - Aggregatibacter actinomycetemcomitans D7S-1
KEGG pathway aan00280
Organism: Aggregatibacter actinomycetemcomitans D7S-1 (Prokaryotes > Bacteria > other Gammaproteobacteria > Aggregatibacter)
Derived from the reference map by orthology, which does not show that the pathway is active here.
Class: Metabolism > Amino acid metabolism

Reactions:
L-Leucine <=> 4-Methyl-2-oxopentanoate. L-Leucine + 2-Oxoglutarate <=> 4-Methyl-2-oxopentanoate + L-Glutamate (R01090, EC 2.6.1.42). Catalysed by branched-chain amino acid aminotransferase: D7S_00229.
Enzyme N6-(dihydrolipoyl)lysine => Enzyme N6-(lipoyl)lysine. Enzyme N6-(dihydrolipoyl)lysine + NAD+ <=> Enzyme N6-(lipoyl)lysine + NADH + H+ (R07618, EC 1.8.1.4). Catalysed by dihydrolipoyl dehydrogenase: D7S_00311.
Acetyl-CoA <=> Acetoacetyl-CoA. 2 Acetyl-CoA <=> CoA + Acetoacetyl-CoA (R00238, EC 2.3.1.9). Catalysed by acetyl-CoA C-acetyltransferase: D7S_01808.
L-Valine <=> 3-Methyl-2-oxobutanoic acid. L-Valine + 2-Oxoglutarate <=> 3-Methyl-2-oxobutanoic acid + L-Glutamate (R01214, EC 2.6.1.42). Catalysed by branched-chain amino acid aminotransferase: D7S_00229.
2-Methyl-3-oxopropanoate => Propanoyl-CoA. 2-Methyl-3-oxopropanoate + CoA + NAD+ <=> Propanoyl-CoA + CO2 + NADH + H+ (R00922, EC 1.2.1.27). Catalysed by malonate-semialdehyde dehydrogenase (acetylating) / methylmalonate-semialdehyde dehydrogenase: D7S_00541.
L-Isoleucine <=> (S)-3-Methyl-2-oxopentanoic acid. L-Isoleucine + 2-Oxoglutarate <=> (S)-3-Methyl-2-oxopentanoic acid + L-Glutamate (R02199, EC 2.6.1.42). Catalysed by branched-chain amino acid aminotransferase: D7S_00229.
